One subsystem of curated_model_2017_09_20_15:41:54 (gulermalaria/iPfal17_curation), a genome-scale metabolic model of an organism or community that the file does not name: 137 reactions and 20 genes.
The model file names no subsystems; reactions are grouped by the subsystem or pathway that their identifiers have in BiGG, VMH, KEGG or MetaCyc, so a group may be only a fragment of its pathway.

- ATP + 0.01 phosphatidyl 1D myo 4 inositol -> ADP + H + 0.01 1 Phosphatidyl D myo inositol 4 5 bisphosphate in the cytoplasm. 1-phosphatidylinositol-4-phosphate 5-kinase, no gene assigned.
- 1 2 Diacyl sn glycerol didodecanoyl n C120 + ATP -> ADP + H + 1 2 didodecanoyl sn glycerol 3 phosphate in the cytoplasm. diacylglycerol kinase, encoded by PF14_0681 or PFI1485c.
- CTP + H + 1 2 didodecanoyl sn glycerol 3 phosphate -> CDP 1 2 didodecanoylglycerol + Diphosphate in the cytoplasm. phosphatidate cytidylyltransferase (EC 2.7.7.41), encoded by PF14_0097.
- CDP 1 2 didodecanoylglycerol + L_Serine -> CMP + H + phosphatidylserine didodecanoyl n C120 in the cytoplasm. CDP-diacylglycerol-serine O-phosphatidyltransferase (EC 2.7.8.8), encoded by MAL13P1_335.
- H + phosphatidylserine didodecanoyl n C120 -> CO2 + phosphatidylethanolamine didodecanoyl n C120 in the cytoplasm. Phosphatidylserine decarboxylase (EC 4.1.1.65), encoded by PFI1370c.
- H2O + phosphatidylethanolamine didodecanoyl n C120 -> 1 Acyl sn glycero 3 phosphoethanolamine n C120 + Dodecanoate n C120 + H in the cytoplasm. phospholipase A2, encoded by PFB0410c.
- 1 Acyl sn glycero 3 phosphoethanolamine n C120 + H2O -> Dodecanoate n C120 + sn Glycero 3 phosphoethanolamine + H in the cytoplasm. lysophospholipase, encoded by PF07_0005 or PF07_0040 or PF10_0379 or PF14_0017 or PF14_0737 or PF14_0738.
- sn Glycero 3 phosphoethanolamine + H2O -> Ethanolamine + Glycerol 3 phosphate + H in the cytoplasm. Glycerophosphodiester phosphodiesterase (Glycerophosphoethanolamine) (EC 3.1.4.2, 3.1.4.46), encoded by PF14_0060.
- ATP + Ethanolamine -> ADP + Ethanolamine_phosphate + H in the cytoplasm. ethanolamine kinase (EC 2.7.1.82), encoded by PF11_0257.
- CTP + Ethanolamine_phosphate + H -> CDPethanolamine + Diphosphate in the cytoplasm. ethanolamine-phosphate cytidylyltransferase (EC 2.7.7.14), encoded by PF13_0253.
- CDP 1 2 didodecanoylglycerol + Glycerol 3 phosphate -> CMP + H + Phosphatidylglycerophosphate didodecanoyl n C120 in the cytoplasm. CDP-diacylglycerol-glycerol-3-phosphate 3-phosphatidyltransferase (EC 2.7.8.5), encoded by MAL8P1_58.
- H2O + Phosphatidylglycerophosphate didodecanoyl n C120 -> Phosphatidylglycerol didodecanoyl n C120 + Phosphate in the cytoplasm. phosphatidylglycerophosphatase (EC 3.1.3.27), no gene assigned.
- H2O + Phosphatidylglycerol didodecanoyl n C120 -> 1 Acyl sn glycero 3 phosphoglycerol n C120 + Dodecanoate n C120 + H in the cytoplasm. phospholipase A2, encoded by PFB0410c.
- 1 Acyl sn glycero 3 phosphoglycerol n C120 + H2O -> Dodecanoate n C120 + Glycerophosphoglycerol + H in the cytoplasm. lysophospholipase, encoded by PF07_0005 or PF07_0040 or PF10_0379 or PF14_0017 or PF14_0737 or PF14_0738.
- Glycerophosphoglycerol + H2O -> Glycerol 3 phosphate + Glycerol + H in the cytoplasm. Glycerophosphodiester phosphodiesterase (Glycerophosphoglycerol) (EC 3.1.4.46), encoded by PF14_0060.
- CDP 1 2 ditetradecanoylglycerol + Glycerol 3 phosphate -> CMP + H + Phosphatidylglycerophosphate ditetradecanoyl n C140 in the cytoplasm. CDP-diacylglycerol-glycerol-3-phosphate 3-phosphatidyltransferase, encoded by MAL8P1_58.
- H2O + Phosphatidylglycerophosphate ditetradecanoyl n C140 -> Phosphatidylglycerol ditetradecanoyl n C140 + Phosphate in the cytoplasm. phosphatidylglycerophosphatase, no gene assigned.
- H2O + Phosphatidylglycerol ditetradecanoyl n C140 -> 1 Acyl sn glycero 3 phosphoglycerol n C140 + H + tetradecanoate n C140 in the cytoplasm. phospholipase A2, encoded by PFB0410c.
- 1 Acyl sn glycero 3 phosphoglycerol n C140 + H2O -> Glycerophosphoglycerol + H + tetradecanoate n C140 in the cytoplasm. lysophospholipase, encoded by PF07_0005 or PF07_0040 or PF10_0379 or PF14_0017 or PF14_0737 or PF14_0738.
- 2 Acyl sn glycero 3 phosphoethanolamine n C140 + Phosphatidylglycerol ditetradecanoyl n C140 -> acyl phosphatidylglycerol n C140 + sn Glycero 3 phosphoethanolamine in the cytoplasm. lysophospholipase, encoded by PF07_0005 or PF07_0040 or PF10_0379 or PF14_0017 or PF14_0737 or PF14_0738.
- 2 Acyl sn glycero 3 phosphoglycerol n C140 + Phosphatidylglycerol ditetradecanoyl n C140 -> acyl phosphatidylglycerol n C140 + Glycerophosphoglycerol in the cytoplasm. lysophospholipase, encoded by PF07_0005 or PF07_0040 or PF10_0379 or PF14_0017 or PF14_0737 or PF14_0738.
- CDP 1 2 ditetradec 7 enoylglycerol + Glycerol 3 phosphate -> CMP + H + Phosphatidylglycerophosphate ditetradec 7 enoyl n C141 in the cytoplasm. CDP-diacylglycerol-glycerol-3-phosphate 3-phosphatidyltransferase, encoded by MAL8P1_58.
- H2O + Phosphatidylglycerophosphate ditetradec 7 enoyl n C141 -> Phosphatidylglycerol ditetradec 7 enoyl n C141 + Phosphate in the cytoplasm. phosphatidylglycerophosphatase, no gene assigned.
- H2O + Phosphatidylglycerol ditetradec 7 enoyl n C141 -> 1 Acyl sn glycero 3 phosphoglycerol n C141 + H + tetradecenoate n C141 in the cytoplasm. phospholipase A2, encoded by PFB0410c.
- 1 Acyl sn glycero 3 phosphoglycerol n C141 + H2O -> Glycerophosphoglycerol + H + tetradecenoate n C141 in the cytoplasm. lysophospholipase, encoded by PF07_0005 or PF07_0040 or PF10_0379 or PF14_0017 or PF14_0737 or PF14_0738.
- 2 Acyl sn glycero 3 phosphoethanolamine n C141 + Phosphatidylglycerol ditetradec 7 enoyl n C141 -> acyl phosphatidylglycerol n C141 + sn Glycero 3 phosphoethanolamine in the cytoplasm. lysophospholipase, encoded by PF07_0005 or PF07_0040 or PF10_0379 or PF14_0017 or PF14_0737 or PF14_0738.
- 2 Acyl sn glycero 3 phosphoglycerol n C141 + Phosphatidylglycerol ditetradec 7 enoyl n C141 -> acyl phosphatidylglycerol n C141 + Glycerophosphoglycerol in the cytoplasm. lysophospholipase, encoded by PF07_0005 or PF07_0040 or PF10_0379 or PF14_0017 or PF14_0737 or PF14_0738.
- CDP 1 2 dihexadecanoylglycerol + Glycerol 3 phosphate -> CMP + H + Phosphatidylglycerophosphate dihexadecanoyl n C160 in the cytoplasm. CDP-diacylglycerol-glycerol-3-phosphate 3-phosphatidyltransferase (EC 2.7.8.5), encoded by MAL8P1_58.
- H2O + Phosphatidylglycerophosphate dihexadecanoyl n C160 -> Phosphatidylglycerol dihexadecanoyl n C160 + Phosphate in the cytoplasm. phosphatidylglycerophosphatase (EC 3.1.3.27), no gene assigned.
- H2O + Phosphatidylglycerol dihexadecanoyl n C160 -> 1 Acyl sn glycero 3 phosphoglycerol n C160 + H + Hexadecanoate n C160 in the cytoplasm. phospholipase A2, encoded by PFB0410c.
- 1 Acyl sn glycero 3 phosphoglycerol n C160 + H2O -> Glycerophosphoglycerol + H + Hexadecanoate n C160 in the cytoplasm. lysophospholipase, encoded by PF07_0005 or PF07_0040 or PF10_0379 or PF14_0017 or PF14_0737 or PF14_0738.
- 2 Acyl sn glycero 3 phosphoethanolamine n C160 + Phosphatidylglycerol dihexadecanoyl n C160 -> acyl phosphatidylglycerol n C160 + sn Glycero 3 phosphoethanolamine in the cytoplasm. lysophospholipase, encoded by PF07_0005 or PF07_0040 or PF10_0379 or PF14_0017 or PF14_0737 or PF14_0738.
- 2 Acyl sn glycero 3 phosphoglycerol n C160 + Phosphatidylglycerol dihexadecanoyl n C160 -> acyl phosphatidylglycerol n C160 + Glycerophosphoglycerol in the cytoplasm. lysophospholipase, encoded by PF07_0005 or PF07_0040 or PF10_0379 or PF14_0017 or PF14_0737 or PF14_0738.
- CDP 1 2 dihexadec 9 enoylglycerol + Glycerol 3 phosphate -> CMP + H + Phosphatidylglycerophosphate dihexadec 9 enoyl n C161 in the cytoplasm. CDP-diacylglycerol-glycerol-3-phosphate 3-phosphatidyltransferase (EC 2.7.8.5), encoded by MAL8P1_58.
- H2O + Phosphatidylglycerophosphate dihexadec 9 enoyl n C161 -> Phosphatidylglycerol dihexadec 9 enoyl n C161 + Phosphate in the cytoplasm. phosphatidylglycerophosphatase (EC 3.1.3.27), no gene assigned.
- H2O + Phosphatidylglycerol dihexadec 9 enoyl n C161 -> 1 Acyl sn glycero 3 phosphoglycerol n C161 + H + Hexadecenoate n C161 in the cytoplasm. phospholipase A2, encoded by PFB0410c.
- 1 Acyl sn glycero 3 phosphoglycerol n C161 + H2O -> Glycerophosphoglycerol + H + Hexadecenoate n C161 in the cytoplasm. lysophospholipase, encoded by PF07_0005 or PF07_0040 or PF10_0379 or PF14_0017 or PF14_0737 or PF14_0738.
- 2 Acyl sn glycero 3 phosphoethanolamine n C161 + Phosphatidylglycerol dihexadec 9 enoyl n C161 -> acyl phosphatidylglycerol n C161 + sn Glycero 3 phosphoethanolamine in the cytoplasm. lysophospholipase, encoded by PF07_0005 or PF07_0040 or PF10_0379 or PF14_0017 or PF14_0737 or PF14_0738.
- 2 Acyl sn glycero 3 phosphoglycerol n C161 + Phosphatidylglycerol dihexadec 9 enoyl n C161 -> acyl phosphatidylglycerol n C161 + Glycerophosphoglycerol in the cytoplasm. lysophospholipase, encoded by PF07_0005 or PF07_0040 or PF10_0379 or PF14_0017 or PF14_0737 or PF14_0738.
- CDP 1 2 dioctadecanoylglycerol + Glycerol 3 phosphate -> CMP + H + Phosphatidylglycerophosphate dioctadecanoyl n C180 in the cytoplasm. CDP-diacylglycerol-glycerol-3-phosphate 3-phosphatidyltransferase (EC 2.7.8.5), encoded by MAL8P1_58.
- H2O + Phosphatidylglycerophosphate dioctadecanoyl n C180 -> Phosphatidylglycerol dioctadecanoyl n C180 + Phosphate in the cytoplasm. phosphatidylglycerophosphatase (EC 3.1.3.27), no gene assigned.
- H2O + Phosphatidylglycerol dioctadecanoyl n C180 -> 1 Acyl sn glycero 3 phosphoglycerol n C180 + H + octadecanoate n C180 in the cytoplasm. phospholipase A2, encoded by PFB0410c.
- 1 Acyl sn glycero 3 phosphoglycerol n C180 + H2O -> Glycerophosphoglycerol + H + octadecanoate n C180 in the cytoplasm. lysophospholipase, encoded by PF07_0005 or PF07_0040 or PF10_0379 or PF14_0017 or PF14_0737 or PF14_0738.
- 2 Acyl sn glycero 3 phosphoethanolamine n C180 + Phosphatidylglycerol dioctadecanoyl n C180 -> acyl phosphatidylglycerol n C180 + sn Glycero 3 phosphoethanolamine in the cytoplasm. lysophospholipase, encoded by PF07_0005 or PF07_0040 or PF10_0379 or PF14_0017 or PF14_0737 or PF14_0738.
- 2 Acyl sn glycero 3 phosphoglycerol n C180 + Phosphatidylglycerol dioctadecanoyl n C180 -> acyl phosphatidylglycerol n C180 + Glycerophosphoglycerol in the cytoplasm. lysophospholipase, encoded by PF07_0005 or PF07_0040 or PF10_0379 or PF14_0017 or PF14_0737 or PF14_0738.
- CDP 1 2 dioctadec 11 enoylglycerol + Glycerol 3 phosphate -> CMP + H + Phosphatidylglycerophosphate dioctadec 11 enoyl n C181 in the cytoplasm. CDP-diacylglycerol-glycerol-3-phosphate 3-phosphatidyltransferase (EC 2.7.8.5), encoded by MAL8P1_58.
- H2O + Phosphatidylglycerophosphate dioctadec 11 enoyl n C181 -> Phosphatidylglycerol dioctadec 11 enoyl n C181 + Phosphate in the cytoplasm. phosphatidylglycerophosphatase (EC 3.1.3.27), no gene assigned.
- H2O + Phosphatidylglycerol dioctadec 11 enoyl n C181 -> 1 Acyl sn glycero 3 phosphoglycerol n C181 + H + octadecenoate n C181 in the cytoplasm. phospholipase A2, encoded by PFB0410c.
- 1 Acyl sn glycero 3 phosphoglycerol n C181 + H2O -> Glycerophosphoglycerol + H + octadecenoate n C181 in the cytoplasm. lysophospholipase, encoded by PF07_0005 or PF07_0040 or PF10_0379 or PF14_0017 or PF14_0737 or PF14_0738.
- 2 Acyl sn glycero 3 phosphoethanolamine n C181 + Phosphatidylglycerol dioctadec 11 enoyl n C181 -> acyl phosphatidylglycerol n C181 + sn Glycero 3 phosphoethanolamine in the cytoplasm. lysophospholipase, encoded by PF07_0005 or PF07_0040 or PF10_0379 or PF14_0017 or PF14_0737 or PF14_0738.
- 2 Acyl sn glycero 3 phosphoglycerol n C181 + Phosphatidylglycerol dioctadec 11 enoyl n C181 -> acyl phosphatidylglycerol n C181 + Glycerophosphoglycerol in the cytoplasm. Lysophospholipase L2 (acyltransferase, 2-acyl-glycerophosphoglycerol, n-C18:1), encoded by PF07_0005 or PF07_0040 or PF10_0379 or PF14_0017 or PF14_0737 or PF14_0738.
- 2 Acyl sn glycero 3 phosphoethanolamine n C120 + Phosphatidylglycerol didodecanoyl n C120 -> acyl phosphatidylglycerol n C120 + sn Glycero 3 phosphoethanolamine in the cytoplasm. lysophospholipase, encoded by PF07_0005 or PF07_0040 or PF10_0379 or PF14_0017 or PF14_0737 or PF14_0738.
- 2 Acyl sn glycero 3 phosphoglycerol n C120 + Phosphatidylglycerol didodecanoyl n C120 -> acyl phosphatidylglycerol n C120 + Glycerophosphoglycerol in the cytoplasm. lysophospholipase, encoded by PF07_0005 or PF07_0040 or PF10_0379 or PF14_0017 or PF14_0737 or PF14_0738.
- H2O + 1 2 didodecanoyl sn glycerol 3 phosphate -> 1 dodecanoyl sn glycerol 3 phosphate + Dodecanoate n C120 + H in the cytoplasm. phospholipase A2 (EC 3.1.1.4), encoded by PFB0410c.
- 1 dodecanoyl sn glycerol 3 phosphate + H2O -> Dodecanoate n C120 + Glycerol 3 phosphate + H in the cytoplasm. lysophospholipase (EC 3.1.1.5), encoded by PF07_0005 or PF07_0040 or PF10_0379 or PF14_0017 or PF14_0737 or PF14_0738.
- 1 2 Diacyl sn glycerol ditetradecanoyl n C140 + ATP -> ADP + H + 1 2 ditetradecanoyl sn glycerol 3 phosphate in the cytoplasm. diacylglycerol kinase, encoded by PF14_0681 or PFI1485c.
- CTP + H + 1 2 ditetradecanoyl sn glycerol 3 phosphate -> CDP 1 2 ditetradecanoylglycerol + Diphosphate in the cytoplasm. phosphatidate cytidylyltransferase (EC 2.7.7.41), encoded by PF14_0097.
- CDP 1 2 ditetradecanoylglycerol + L_Serine -> CMP + H + phosphatidylserine ditetradecanoyl n C140 in the cytoplasm. CDP-diacylglycerol-serine O-phosphatidyltransferase, encoded by MAL13P1_335.
- H + phosphatidylserine ditetradecanoyl n C140 -> CO2 + phosphatidylethanolamine ditetradecanoyl n C140 in the cytoplasm. Phosphatidylserine decarboxylase, encoded by PFI1370c.
- H2O + phosphatidylethanolamine ditetradecanoyl n C140 -> 1 Acyl sn glycero 3 phosphoethanolamine n C140 + H + tetradecanoate n C140 in the cytoplasm. phospholipase A2, encoded by PFB0410c.
- 1 Acyl sn glycero 3 phosphoethanolamine n C140 + H2O -> sn Glycero 3 phosphoethanolamine + H + tetradecanoate n C140 in the cytoplasm. lysophospholipase, encoded by PF07_0005 or PF07_0040 or PF10_0379 or PF14_0017 or PF14_0737 or PF14_0738.
- H2O + 1 2 ditetradecanoyl sn glycerol 3 phosphate -> 1 tetradecanoyl sn glycerol 3 phosphate + H + tetradecanoate n C140 in the cytoplasm. phospholipase A2 (EC 3.1.1.4), encoded by PFB0410c.
- 1 tetradecanoyl sn glycerol 3 phosphate + H2O -> Glycerol 3 phosphate + H + tetradecanoate n C140 in the cytoplasm. lysophospholipase (EC 3.1.1.5), encoded by PF07_0005 or PF07_0040 or PF10_0379 or PF14_0017 or PF14_0737 or PF14_0738.
- 1 2 Diacyl sn glycerol ditetradec 7 enoyl n C141 + ATP -> ADP + H + 1 2 ditetradec 7 enoyl sn glycerol 3 phosphate in the cytoplasm. diacylglycerol kinase, encoded by PF14_0681 or PFI1485c.
- CTP + H + 1 2 ditetradec 7 enoyl sn glycerol 3 phosphate -> CDP 1 2 ditetradec 7 enoylglycerol + Diphosphate in the cytoplasm. phosphatidate cytidylyltransferase (EC 2.7.7.41), encoded by PF14_0097.
- CDP 1 2 ditetradec 7 enoylglycerol + L_Serine -> CMP + H + phosphatidylserine ditetradec 7 enoyl n C141 in the cytoplasm. CDP-diacylglycerol-serine O-phosphatidyltransferase, encoded by MAL13P1_335.
- H + phosphatidylserine ditetradec 7 enoyl n C141 -> CO2 + phosphatidylethanolamine ditetradec 7 enoyl n C141 in the cytoplasm. Phosphatidylserine decarboxylase, encoded by PFI1370c.
- H2O + phosphatidylethanolamine ditetradec 7 enoyl n C141 -> 1 Acyl sn glycero 3 phosphoethanolamine n C141 + H + tetradecenoate n C141 in the cytoplasm. phospholipase A2, encoded by PFB0410c.
- 1 Acyl sn glycero 3 phosphoethanolamine n C141 + H2O -> sn Glycero 3 phosphoethanolamine + H + tetradecenoate n C141 in the cytoplasm. lysophospholipase, encoded by PF07_0005 or PF07_0040 or PF10_0379 or PF14_0017 or PF14_0737 or PF14_0738.
- H2O + 1 2 ditetradec 7 enoyl sn glycerol 3 phosphate -> 1 tetradec 7 enoyl sn glycerol 3 phosphate + H + tetradecenoate n C141 in the cytoplasm. phospholipase A2 (EC 3.1.1.4), encoded by PFB0410c.
- 1 tetradec 7 enoyl sn glycerol 3 phosphate + H2O -> Glycerol 3 phosphate + H + tetradecenoate n C141 in the cytoplasm. lysophospholipase (EC 3.1.1.5), encoded by PF07_0005 or PF07_0040 or PF10_0379 or PF14_0017 or PF14_0737 or PF14_0738.
- 1 2 Diacyl sn glycerol dihexadecanoyl n C160 + ATP -> ADP + H + 1 2 dihexadecanoyl sn glycerol 3 phosphate in the cytoplasm. diacylglycerol kinase (EC 2.7.1.107), encoded by PF14_0681 or PFI1485c.
- CTP + H + 1 2 dihexadecanoyl sn glycerol 3 phosphate -> CDP 1 2 dihexadecanoylglycerol + Diphosphate in the cytoplasm. phosphatidate cytidylyltransferase (EC 2.7.7.41), encoded by PF14_0097.
- CDP 1 2 dihexadecanoylglycerol + L_Serine -> CMP + H + phosphatidylserine dihexadecanoyl n C160 in the cytoplasm. CDP-diacylglycerol-serine O-phosphatidyltransferase (EC 2.7.8.8), encoded by MAL13P1_335.
- H + phosphatidylserine dihexadecanoyl n C160 -> CO2 + phosphatidylethanolamine dihexadecanoyl n C160 in the cytoplasm. Phosphatidylserine decarboxylase (EC 4.1.1.65), encoded by PFI1370c.
- H2O + phosphatidylethanolamine dihexadecanoyl n C160 -> 1 Acyl sn glycero 3 phosphoethanolamine n C160 + H + Hexadecanoate n C160 in the cytoplasm. phospholipase A2, encoded by PFB0410c.
- 1 Acyl sn glycero 3 phosphoethanolamine n C160 + H2O -> sn Glycero 3 phosphoethanolamine + H + Hexadecanoate n C160 in the cytoplasm. lysophospholipase, encoded by PF07_0005 or PF07_0040 or PF10_0379 or PF14_0017 or PF14_0737 or PF14_0738.
- H2O + 1 2 dihexadecanoyl sn glycerol 3 phosphate -> 1 hexadecanoyl sn glycerol 3 phosphate + H + Hexadecanoate n C160 in the cytoplasm. phospholipase A2 (EC 3.1.1.4), encoded by PFB0410c.
- 1 hexadecanoyl sn glycerol 3 phosphate + H2O -> Glycerol 3 phosphate + H + Hexadecanoate n C160 in the cytoplasm. lysophospholipase (EC 3.1.1.5), encoded by PF07_0005 or PF07_0040 or PF10_0379 or PF14_0017 or PF14_0737 or PF14_0738.
- 1 2 Diacyl sn glycerol dihexadec 9 enoyl n C161 + ATP -> ADP + H + 1 2 dihexadec 9 enoyl sn glycerol 3 phosphate in the cytoplasm. diacylglycerol kinase, encoded by PF14_0681 or PFI1485c.
- CTP + H + 1 2 dihexadec 9 enoyl sn glycerol 3 phosphate -> CDP 1 2 dihexadec 9 enoylglycerol + Diphosphate in the cytoplasm. phosphatidate cytidylyltransferase (EC 2.7.7.41), encoded by PF14_0097.
- CDP 1 2 dihexadec 9 enoylglycerol + L_Serine -> CMP + H + phosphatidylserine dihexadec 9 enoyl n C161 in the cytoplasm. CDP-diacylglycerol-serine O-phosphatidyltransferase (EC 2.7.8.8), encoded by MAL13P1_335.
- H + phosphatidylserine dihexadec 9 enoyl n C161 -> CO2 + phosphatidylethanolamine dihexadec 9enoyl n C161 in the cytoplasm. Phosphatidylserine decarboxylase (EC 4.1.1.65), encoded by PFI1370c.
- H2O + phosphatidylethanolamine dihexadec 9enoyl n C161 -> 1 Acyl sn glycero 3 phosphoethanolamine n C161 + H + Hexadecenoate n C161 in the cytoplasm. phospholipase A2, encoded by PFB0410c.
- 1 Acyl sn glycero 3 phosphoethanolamine n C161 + H2O -> sn Glycero 3 phosphoethanolamine + H + Hexadecenoate n C161 in the cytoplasm. lysophospholipase, encoded by PF07_0005 or PF07_0040 or PF10_0379 or PF14_0017 or PF14_0737 or PF14_0738.
- H2O + 1 2 dihexadec 9 enoyl sn glycerol 3 phosphate -> 1 hexadec 9 enoyl sn glycerol 3 phosphate + H + Hexadecenoate n C161 in the cytoplasm. phospholipase A2, encoded by PFB0410c.
- 1 hexadec 9 enoyl sn glycerol 3 phosphate + H2O -> Glycerol 3 phosphate + H + Hexadecenoate n C161 in the cytoplasm. lysophospholipase, encoded by PF07_0005 or PF07_0040 or PF10_0379 or PF14_0017 or PF14_0737 or PF14_0738.
- 1 2 Diacyl sn glycerol dioctadecanoyl n C180 + ATP -> ADP + H + 1 2 dioctadecanoyl sn glycerol 3 phosphate in the cytoplasm. diacylglycerol kinase, encoded by PF14_0681 or PFI1485c.
- CTP + H + 1 2 dioctadecanoyl sn glycerol 3 phosphate -> CDP 1 2 dioctadecanoylglycerol + Diphosphate in the cytoplasm. phosphatidate cytidylyltransferase (EC 2.7.7.41), encoded by PF14_0097.
- CDP 1 2 dioctadecanoylglycerol + L_Serine -> CMP + H + phosphatidylserine dioctadecanoyl n C180 in the cytoplasm. CDP-diacylglycerol-serine O-phosphatidyltransferase (EC 2.7.8.8), encoded by MAL13P1_335.
- H + phosphatidylserine dioctadecanoyl n C180 -> CO2 + phosphatidylethanolamine dioctadecanoyl n C180 in the cytoplasm. Phosphatidylserine decarboxylase (EC 4.1.1.65), encoded by PFI1370c.
- H2O + phosphatidylethanolamine dioctadecanoyl n C180 -> 1 Acyl sn glycero 3 phosphoethanolamine n C180 + H + octadecanoate n C180 in the cytoplasm. phospholipase A2, encoded by PFB0410c.
- 1 Acyl sn glycero 3 phosphoethanolamine n C180 + H2O -> sn Glycero 3 phosphoethanolamine + H + octadecanoate n C180 in the cytoplasm. lysophospholipase, encoded by PF07_0005 or PF07_0040 or PF10_0379 or PF14_0017 or PF14_0737 or PF14_0738.
- H2O + 1 2 dioctadecanoyl sn glycerol 3 phosphate -> 1 octadecanoyl sn glycerol 3 phosphate + H + octadecanoate n C180 in the cytoplasm. phospholipase A2 (EC 3.1.1.4), encoded by PFB0410c.
- 1 octadecanoyl sn glycerol 3 phosphate + H2O -> Glycerol 3 phosphate + H + octadecanoate n C180 in the cytoplasm. lysophospholipase (EC 3.1.1.5), encoded by PF07_0005 or PF07_0040 or PF10_0379 or PF14_0017 or PF14_0737 or PF14_0738.
- 1 2 Diacyl sn glycerol dioctadec 11 enoyl n C181 + ATP -> ADP + H + 1 2 dioctadec 11 enoyl sn glycerol 3 phosphate in the cytoplasm. diacylglycerol kinase, encoded by PF14_0681 or PFI1485c.
- CTP + H + 1 2 dioctadec 11 enoyl sn glycerol 3 phosphate -> CDP 1 2 dioctadec 11 enoylglycerol + Diphosphate in the cytoplasm. phosphatidate cytidylyltransferase (EC 2.7.7.41), encoded by PF14_0097.
- CDP 1 2 dioctadec 11 enoylglycerol + L_Serine -> CMP + H + phosphatidylserine dioctadec 11 enoyl n C181 in the cytoplasm. CDP-diacylglycerol-serine O-phosphatidyltransferase (EC 2.7.8.8), encoded by MAL13P1_335.
- H + phosphatidylserine dioctadec 11 enoyl n C181 -> CO2 + phosphatidylethanolamine dioctadec 11 enoyl n C181 in the cytoplasm. Phosphatidylserine decarboxylase (EC 4.1.1.65), encoded by PFI1370c.
- H2O + phosphatidylethanolamine dioctadec 11 enoyl n C181 -> 1 Acyl sn glycero 3 phosphoethanolamine n C181 + H + octadecenoate n C181 in the cytoplasm. phospholipase A2, encoded by PFB0410c.
- 1 Acyl sn glycero 3 phosphoethanolamine n C181 + H2O -> sn Glycero 3 phosphoethanolamine + H + octadecenoate n C181 in the cytoplasm. lysophospholipase, encoded by PF07_0005 or PF07_0040 or PF10_0379 or PF14_0017 or PF14_0737 or PF14_0738.
- H2O + 1 2 dioctadec 11 enoyl sn glycerol 3 phosphate -> 1 octadec 11 enoyl sn glycerol 3 phosphate + H + octadecenoate n C181 in the cytoplasm. phospholipase A2, encoded by PFB0410c.
- 1 octadec 11 enoyl sn glycerol 3 phosphate + H2O -> Glycerol 3 phosphate + H + octadecenoate n C181 in the cytoplasm. lysophospholipase, encoded by PF07_0005 or PF07_0040 or PF10_0379 or PF14_0017 or PF14_0737 or PF14_0738.
- 2 dodecanoyl sn glycerol 3 phosphate + H2O -> Dodecanoate n C120 + Glycerol 3 phosphate + 2 H in the cytoplasm. lysophospholipase (EC 3.1.1.5), encoded by PF07_0005 or PF07_0040 or PF10_0379 or PF14_0017 or PF14_0737 or PF14_0738.
- 2 tetradecanoyl sn glycerol 3 phosphate + H2O -> Glycerol 3 phosphate + 2 H + tetradecanoate n C140 in the cytoplasm. lysophospholipase (EC 3.1.1.5), encoded by PF07_0005 or PF07_0040 or PF10_0379 or PF14_0017 or PF14_0737 or PF14_0738.
- 2 tetradec 7 enoyl sn glycerol 3 phosphate + H2O -> Glycerol 3 phosphate + 2 H + tetradecenoate n C141 in the cytoplasm. lysophospholipase (EC 3.1.1.5), encoded by PF07_0005 or PF07_0040 or PF10_0379 or PF14_0017 or PF14_0737 or PF14_0738.
- 2 hexadecanoyl sn glycerol 3 phosphate + H2O -> Glycerol 3 phosphate + 2 H + Hexadecanoate n C160 in the cytoplasm. lysophospholipase (EC 3.1.1.5), encoded by PF07_0005 or PF07_0040 or PF10_0379 or PF14_0017 or PF14_0737 or PF14_0738.
- 2 hexadec 9 enoyl sn glycerol 3 phosphate + H2O -> Glycerol 3 phosphate + 2 H + Hexadecenoate n C161 in the cytoplasm. lysophospholipase, encoded by PF07_0005 or PF07_0040 or PF10_0379 or PF14_0017 or PF14_0737 or PF14_0738.
- 2 octadecanoyl sn glycerol 3 phosphate + H2O -> Glycerol 3 phosphate + 2 H + octadecanoate n C180 in the cytoplasm. lysophospholipase (EC 3.1.1.5), encoded by PF07_0005 or PF07_0040 or PF10_0379 or PF14_0017 or PF14_0737 or PF14_0738.
- 2 octadec 11 enoyl sn glycerol 3 phosphate + H2O -> Glycerol 3 phosphate + 2 H + octadecenoate n C181 in the cytoplasm. lysophospholipase, encoded by PF07_0005 or PF07_0040 or PF10_0379 or PF14_0017 or PF14_0737 or PF14_0738.
- 2 Acyl sn glycero 3 phosphoethanolamine n C120 + H2O -> Dodecanoate n C120 + sn Glycero 3 phosphoethanolamine + H in the cytoplasm. lysophospholipase, encoded by PF07_0005 or PF07_0040 or PF10_0379 or PF14_0017 or PF14_0737 or PF14_0738.
- 2 Acyl sn glycero 3 phosphoethanolamine n C140 + H2O -> sn Glycero 3 phosphoethanolamine + H + tetradecanoate n C140 in the cytoplasm. lysophospholipase, encoded by PF07_0005 or PF07_0040 or PF10_0379 or PF14_0017 or PF14_0737 or PF14_0738.
- 2 Acyl sn glycero 3 phosphoethanolamine n C141 + H2O -> sn Glycero 3 phosphoethanolamine + H + tetradecenoate n C141 in the cytoplasm. lysophospholipase, encoded by PF07_0005 or PF07_0040 or PF10_0379 or PF14_0017 or PF14_0737 or PF14_0738.
- 2 Acyl sn glycero 3 phosphoethanolamine n C160 + H2O -> sn Glycero 3 phosphoethanolamine + H + Hexadecanoate n C160 in the cytoplasm. lysophospholipase (EC 3.1.1.5), encoded by PF07_0005 or PF07_0040 or PF10_0379 or PF14_0017 or PF14_0737 or PF14_0738.
- 2 Acyl sn glycero 3 phosphoethanolamine n C161 + H2O -> sn Glycero 3 phosphoethanolamine + H + Hexadecenoate n C161 in the cytoplasm. lysophospholipase, encoded by PF07_0005 or PF07_0040 or PF10_0379 or PF14_0017 or PF14_0737 or PF14_0738.
- 2 Acyl sn glycero 3 phosphoethanolamine n C180 + H2O -> sn Glycero 3 phosphoethanolamine + H + octadecanoate n C180 in the cytoplasm. lysophospholipase (EC 3.1.1.5), encoded by PF07_0005 or PF07_0040 or PF10_0379 or PF14_0017 or PF14_0737 or PF14_0738.
- 2 Acyl sn glycero 3 phosphoethanolamine n C181 + H2O -> sn Glycero 3 phosphoethanolamine + H + octadecenoate n C181 in the cytoplasm. lysophospholipase, encoded by PF07_0005 or PF07_0040 or PF10_0379 or PF14_0017 or PF14_0737 or PF14_0738.
- 2 Acyl sn glycero 3 phosphoglycerol n C120 + H2O -> Dodecanoate n C120 + Glycerophosphoglycerol + H in the cytoplasm. lysophospholipase, encoded by PF07_0005 or PF07_0040 or PF10_0379 or PF14_0017 or PF14_0737 or PF14_0738.
- 2 Acyl sn glycero 3 phosphoglycerol n C140 + H2O -> Glycerophosphoglycerol + H + tetradecanoate n C140 in the cytoplasm. lysophospholipase, encoded by PF07_0005 or PF07_0040 or PF10_0379 or PF14_0017 or PF14_0737 or PF14_0738.
- 2 Acyl sn glycero 3 phosphoglycerol n C141 + H2O -> Glycerophosphoglycerol + H + tetradecenoate n C141 in the cytoplasm. lysophospholipase, encoded by PF07_0005 or PF07_0040 or PF10_0379 or PF14_0017 or PF14_0737 or PF14_0738.
- 2 Acyl sn glycero 3 phosphoglycerol n C160 + H2O -> Glycerophosphoglycerol + H + Hexadecanoate n C160 in the cytoplasm. lysophospholipase, encoded by PF07_0005 or PF07_0040 or PF10_0379 or PF14_0017 or PF14_0737 or PF14_0738.
- 2 Acyl sn glycero 3 phosphoglycerol n C161 + H2O -> Glycerophosphoglycerol + H + Hexadecenoate n C161 in the cytoplasm. lysophospholipase, encoded by PF07_0005 or PF07_0040 or PF10_0379 or PF14_0017 or PF14_0737 or PF14_0738.
- 2 Acyl sn glycero 3 phosphoglycerol n C180 + H2O -> Glycerophosphoglycerol + H + octadecanoate n C180 in the cytoplasm. lysophospholipase, encoded by PF07_0005 or PF07_0040 or PF10_0379 or PF14_0017 or PF14_0737 or PF14_0738.
- 2 Acyl sn glycero 3 phosphoglycerol n C181 + H2O -> Glycerophosphoglycerol + H + octadecenoate n C181 in the cytoplasm. lysophospholipase, encoded by PF07_0005 or PF07_0040 or PF10_0379 or PF14_0017 or PF14_0737 or PF14_0738.
- cardiolipin tetradodecanoyl n C120 + H2O -> H + 1 2 didodecanoyl sn glycerol 3 phosphate + Phosphatidylglycerol didodecanoyl n C120 in the cytoplasm. Cardiolipin hydrolase (periplasm, n-C12:0), no gene assigned.
- cardiolipin tetratetradecanoyl n C140 + H2O -> H + 1 2 ditetradecanoyl sn glycerol 3 phosphate + Phosphatidylglycerol ditetradecanoyl n C140 in the cytoplasm. Cardiolipin hydrolase (periplasm, n-C14:0), no gene assigned.
- cardiolipin tetratetradec 7 enoyl n C141 + H2O -> H + 1 2 ditetradec 7 enoyl sn glycerol 3 phosphate + Phosphatidylglycerol ditetradec 7 enoyl n C141 in the cytoplasm. Cardiolipin hydrolase (periplasm, n-C14:1), no gene assigned.
- cardiolipin tetrahexadecanoyl n C160 + H2O -> H + 1 2 dihexadecanoyl sn glycerol 3 phosphate + Phosphatidylglycerol dihexadecanoyl n C160 in the cytoplasm. Cardiolipin hydrolase (periplasm, n-C16:0), no gene assigned.
- cardiolipin tetrahexadec 9 enoyl n C161 + H2O -> H + 1 2 dihexadec 9 enoyl sn glycerol 3 phosphate + Phosphatidylglycerol dihexadec 9 enoyl n C161 in the cytoplasm. Cardiolipin hydrolase (periplasm, n-C16:1), no gene assigned.
- cardiolipin tetraoctadecanoyl n C180 + H2O -> H + 1 2 dioctadecanoyl sn glycerol 3 phosphate + Phosphatidylglycerol dioctadecanoyl n C180 in the cytoplasm. Cardiolipin hydrolase (periplasm, n-C18:0), no gene assigned.
- cardiolipin tetraoctadec 11 enoyl n C181 + H2O -> H + 1 2 dioctadec 11 enoyl sn glycerol 3 phosphate + Phosphatidylglycerol dioctadec 11 enoyl n C181 in the cytoplasm. Cardiolipin hydrolase (periplasm, n-C18:1), no gene assigned.
- sn Glycero 3 phosphocholine + H2O -> Choline + Glycerol 3 phosphate + H in the cytoplasm. Glycerophosphodiester phosphodiesterase (Glycerophosphocholine) (EC 3.1.4.2, 3.1.4.46), encoded by PF14_0060.
- ATP + Choline -> ADP + Choline_phosphate + H in the cytoplasm. choline kinase (EC 2.7.1.32), encoded by PF14_0020.
- Choline_phosphate + CTP + H -> CDPcholine + Diphosphate in the cytoplasm. choline-phosphate cytidylyltransferase (EC 2.7.7.15), encoded by MAL13P1_86.
- Glycerophosphoserine + H2O -> Glycerol 3 phosphate + H + L_Serine in the cytoplasm. Glycerophosphodiester phosphodiesterase (Glycerophosphoserine) (EC 3.1.4.46), encoded by PF14_0060.
- sn Glycero 3 phospho 1 inositol + H2O -> Glycerol 3 phosphate + H + myo_Inositol in the cytoplasm. Glycerophosphodiester phosphodiesterase (Glycerophosphoinositol) (EC 3.1.4.44), encoded by PF14_0060.
- Dihydroxyacetone_phosphate + H + Nicotinamide adenine dinucleotide reduced -> Glycerol 3 phosphate + NAD+ in the cytoplasm. Glycerol 3 phosphate dehydrogenase  NAD (EC 1.1.1.8, 1.1.1.94), encoded by PFL0780w or PF11_0157.

Genes: MAL13P1_86, PF14_0020, PF14_0681, PFI1485c, PF14_0097, PF11_0257, PF13_0253, PFI1370c, MAL13P1_335, PF07_0005, PF07_0040, PF10_0379, PF14_0017, PF14_0737, PF14_0738, PFB0410c, MAL8P1_58, PF14_0060, PFL0780w, PF11_0157

Subsystem: Glycerophospholipid metabolism